One subsystem of Lactobacillus reuteri strain KLR2006 (Tjmoutinho/Lactobacillus), a genome-scale metabolic model of Limosilactobacillus reuteri: 4 reactions and 4 genes.
The model file names no subsystems; reactions are grouped by the subsystem or pathway that their identifiers have in BiGG, VMH, KEGG or MetaCyc, so a group may be only a fragment of its pathway.

1. Palmitoyl-CoA:retinol O-acyltransferase, EC 2.3.1.76
   Palmitoyl-CoA + Retinol ⇌ CoA + Retinol palmitate  (cytosol)
   Genes: 1598_._306_._peg_._1533

2. Acyl-CoA:retinol O-acyltransferase, EC 2.3.1.76
   Retinol + Acyl-CoA ⇌ CoA + H+ + Retinyl ester  (cytosol)
   Genes: 1598_._306_._peg_._1533

3. Retinol:NAD+ oxidoreductase, EC 1.1.1.1, 1.1.1.105
   NAD + Retinol ⇌ NADH + H+ + Retinal  (cytosol)
   Genes: 1598_._306_._peg_._1003 or 1598_._306_._peg_._1618 or 1598_._306_._peg_._1666

4. Palmitoyl-CoA:retinol O-acyltransferase, EC 2.3.1.76
   Palmitoyl-CoA + 11-cis-Retinol ⇌ CoA + 11-cis-Retinyl palmitate  (cytosol)
   Genes: 1598_._306_._peg_._1533

Genes: 1598_._306_._peg_._1533, 1598_._306_._peg_._1003, 1598_._306_._peg_._1618, 1598_._306_._peg_._1666

Subsystem: Retinol metabolism